# Sulfur cycle - Mogibacterium neglectum
KEGG pathway mnl01320
Organism: Mogibacterium neglectum (Prokaryotes > Bacteria > Clostridia > Mogibacterium)
The steps and any description are KEGG's general ones. This genome's genes are matched to them by orthology.
Only part of this genome's gene assignments is listed here.
Class: Pathway map

[Reactions]
* Hydrogen sulfide => L-Cysteine. O-Acetyl-L-serine + Hydrogen sulfide <=> L-Cysteine + Acetate (R00897, EC 2.5.1.47). Catalysed by cysteine synthase: cysK (QU661_01200).

[Modules complete in this genome]
* Cysteine biosynthesis, serine => cysteine (M00021)
